One subsystem of Phycisphaera-mikurensis (paromita98/RECONSTRUCTION-OF-GENOME-SCALE-METABOLIC-MODEL), a genome-scale metabolic model of Phycisphaera mikurensis: 3 reactions and 1 gene.

1. N6-(1,2-dicarboxyethyl)AMP AMP-lyase (fumarate-forming), EC 4.3.2.2
   Adenylosuccinate ⇌ AMP + Fumarate  (cytosol)

2. 1-(5'-Phosphoribosyl)-5-amino-4-(N-succinocarboxamide)-imidazole AMP-lyase, EC 4.3.2.2
   SAICAR ⇌ H+ + Fumarate + AICAR  (cytosol)

3. 1-(5-Phosphoribosyl)-5-amino-4-carboxyimidazole:L-aspartate ligase (ADP-forming), EC 6.3.2.6
   ATP + L-Aspartate + 5'-Phosphoribosyl-4-carboxy-5-aminoimidazole → H+ + ADP + Phosphate + SAICAR  (cytosol)
   Genes: NC_017080_1_2575784_2574819

Subsystem: inosine-5'-phosphate biosynthesis I